ethanolamine utilization in an organism or community that the file does not name
Subsystem of Fischerella-sp-NIES-3754 (paromita98/RECONSTRUCTION-OF-GENOME-SCALE-METABOLIC-MODEL), a genome-scale metabolic model of an organism or community that the file does not name. It holds 21 reactions and 1 gene.

reaction | equation | compartment | EC | gene rule | PMID
ATP:acetate phosphotransferase | ATP + Acetate ⇌ ADP + Acetylphosphate | cytosol | 2.7.2.1 | NZ_AP017305_1_2369236_2368022 | -
acetyl-CoA:phosphate acetyltransferase | Phosphate + Acetyl-CoA ⇌ CoA + Acetylphosphate | cytosol | 2.3.1.8 | - | -
Ethanol:NAD+ oxidoreductase | NAD + Ethanol ⇌ H+ + NADH + Acetaldehyde | cytosol | 1.1.1.1 | - | -
acetaldehyde:NAD+ oxidoreductase (CoA-acetylating) | NAD + CoA + Acetaldehyde ⇌ H+ + NADH + Acetyl-CoA | cytosol | 1.2.1.10 | - | -
Glycerol:NAD+ oxidoreductase | NAD + Glycerol ⇌ H+ + NADH + D-Glyceraldehyde | cytosol | 1.1.1.1 | - | -
butanal:NAD+ oxidoreductase (CoA-acylating) | NAD + CoA + Butanal ⇌ H+ + NADH + Butyryl-CoA | cytosol | 1.2.1.10 | - | -
Retinol:NAD+ oxidoreductase | NAD + Retinol ⇌ H+ + NADH + Retinal | cytosol | 1.1.1.1 | - | -
Propane-1,3-diol:NAD+ 1-oxidoreductase | H+ + NADH + Propanal ⇌ NAD + Optal | cytosol | 1.1.1.1 | - | -
Phenylethylalcohol:NAD+ oxidoreductase | NAD + 2-phenylethanol ⇌ H+ + NADH + alpha-Tolualdehyde | cytosol | 1.1.1.1 | - | -
4-Hydroxyphenylethanol:NAD+ oxidoreductase | NAD + Tyrosol ⇌ H+ + NADH + 4-Hydroxyphenylacetaldehyde | cytosol | 1.1.1.1 | - | -
rxn03282 | NAD + 5beta-Cholestane-3alpha,7alpha,26-triol ⇌ H+ + NADH + 3alpha,7alpha-Dihydroxy-5beta-cholestan-26-al | cytosol | 1.1.1.1 | - | -
3,4-Dihydroxyphenylethyleneglycol:NAD+ oxidoreductase | NAD + 3,4-Dihydroxyphenylethyleneglycol ⇌ H+ + NADH + 3,4-Dihydroxymandelaldehyde | cytosol | 1.1.1.1 | - | -
3-Methylbutanol:NAD(P) oxidoreductase | NAD + Isoamyl alcohol ⇌ H+ + NADH + 3-Methylbutanal | cytosol | 1.1.1.1 | - | -
1-hydroxymethylnaphthalene:NAD+ oxidoreductase | NAD + 1-Naphthalenemethanol ⇌ H+ + NADH + 1-Naphthaldehyde | cytosol | 1.1.1.1 | - | -
(2-naphthyl)methanol:NAD+ oxidoreductase | NAD + (2-Naphthyl)methanol ⇌ H+ + NADH + 2-Naphthaldehyde | cytosol | 1.1.1.1 | - | -
Trichloroethanol:NAD+ oxidoreductase | H+ + NADH + Chloral hydrate → H2O + NAD + Trichloroethanol | cytosol | 1.1.1.1 | - | -
alcophosphamide:NAD+ oxidoreductase | H+ + NADH + Aldophosphamide ⇌ NAD + Alcophosphamide | cytosol | 1.1.1.1 | - | -
2-phenyl-1,3-propanediol monocarbamate:NAD+ oxidoreductase | NAD + 2-Phenyl-1,3-propanediol monocarbamate ⇌ H+ + NADH + 3-Carbamoyl-2-phenylpropionaldehyde | cytosol | 1.1.1.1 | - | -
4-hydroxy-5-phenyltetrahydro-1,3-oxazin-2-one:NAD+ oxidoreductase | NAD + 4-Hydroxy-5-phenyltetrahydro-1,3-oxazin-2-one ⇌ H+ + NADH + 5-Phenyl-1,3-oxazinane-2,4-dione | cytosol | 1.1.1.1 | - | -
trans-3-Chloro-2-propene-1-ol:NAD+ oxidoreductase | NAD + trans-3-Chloro-2-propene-1-ol ⇌ H+ + NADH + 3-Chloroallyl aldehyde | cytosol | 1.1.1.1 | - | -
cis-3-Chloro-2-propene-1-ol:NAD+ oxidoreductase | NAD + cis-3-Chloro-2-propene-1-ol ⇌ H+ + NADH + cis-3-Chloroallyl aldehyde | cytosol | 1.1.1.1 | - | -